Transport reactions in Homo sapiens (part 6 of 22)
Subsystem of blankName (saracardoso/Metabolic_Models), a genome-scale metabolic model of Homo sapiens. It holds 4034 reactions and 586 genes.

800. MAR05661
   isoleucine [cytosol] + methionine [extracellular] + Na+ [extracellular] => isoleucine [extracellular] + methionine [cytosol] + Na+ [cytosol]
   Genes: SLC7A6 or SLC7A5
   Evidence: PMID 14770309, 14770310 Closed in the default model.

801. MAR05824
   isoleucine [extracellular] + Na+ [extracellular] + valine [cytosol] => isoleucine [cytosol] + Na+ [cytosol] + valine [extracellular]
   Genes: SLC7A6
   Evidence: PMID 14770309, 14770310 Closed in the default model.

802. MAR05676
   isoleucine [cytosol] + Na+ [extracellular] + tryptophan [extracellular] => isoleucine [extracellular] + Na+ [cytosol] + tryptophan [cytosol]
   Genes: SLC7A6 or SLC7A5
   Evidence: PMID 14770309, 14770310 Closed in the default model.

803. MAR05825
   isoleucine [extracellular] + Na+ [extracellular] + threonine [cytosol] => isoleucine [cytosol] + Na+ [cytosol] + threonine [extracellular]
   Genes: SLC7A6
   Evidence: PMID 14770309, 14770310 Closed in the default model.

804. MAR05691
   isoleucine [cytosol] + Na+ [extracellular] + phenylalanine [extracellular] => isoleucine [extracellular] + Na+ [cytosol] + phenylalanine [cytosol]
   Genes: SLC7A6
   Evidence: PMID 14770309, 14770310 Closed in the default model.

805. MAR05826
   homoserine [cytosol] + isoleucine [extracellular] + Na+ [extracellular] => homoserine [extracellular] + isoleucine [cytosol] + Na+ [cytosol]
   Genes: SLC7A6
   Evidence: PMID 14770309, 14770310 Closed in the default model.

806. MAR05800
   homoserine [extracellular] + Na+ [extracellular] + serine [cytosol] => homoserine [cytosol] + Na+ [cytosol] + serine [extracellular]
   Genes: SLC7A6
   Evidence: PMID 14770309, 14770310 Closed in the default model.

807. MAR05510
   homoserine [cytosol] + serine [extracellular] => homoserine [extracellular] + serine [cytosol]
   Genes: SLC7A5
   Evidence: PMID 14770309, 14770310 Closed in the default model.

808. MAR05801
   homoserine [extracellular] + methionine [cytosol] + Na+ [extracellular] => homoserine [cytosol] + methionine [extracellular] + Na+ [cytosol]
   Genes: SLC7A6
   Evidence: PMID 14770309, 14770310 Closed in the default model.

809. MAR05521
   homoserine [cytosol] + methionine [extracellular] => homoserine [extracellular] + methionine [cytosol]
   Genes: SLC7A5
   Evidence: PMID 14770309, 14770310 Closed in the default model.

810. MAR05802
   homoserine [extracellular] + Na+ [extracellular] + tryptophan [cytosol] => homoserine [cytosol] + Na+ [cytosol] + tryptophan [extracellular]
   Genes: SLC7A6
   Evidence: PMID 14770309, 14770310 Closed in the default model.

811. MAR05531
   homoserine [cytosol] + tryptophan [extracellular] => homoserine [extracellular] + tryptophan [cytosol]
   Genes: SLC7A5 or ABCA1
   Evidence: PMID 14770309, 14770310 Closed in the default model.

812. MAR05803
   homoserine [extracellular] + Na+ [extracellular] + phenylalanine [cytosol] => homoserine [cytosol] + Na+ [cytosol] + phenylalanine [extracellular]
   Genes: SLC7A6
   Evidence: PMID 14770309, 14770310 Closed in the default model.

813. MAR05540
   homoserine [cytosol] + phenylalanine [extracellular] => homoserine [extracellular] + phenylalanine [cytosol]
   Genes: SLC7A5 or ABCA1
   Evidence: PMID 14770309, 14770310 Closed in the default model.

814. MAR05804
   homoserine [extracellular] + Na+ [extracellular] + tyrosine [cytosol] => homoserine [cytosol] + Na+ [cytosol] + tyrosine [extracellular]
   Genes: SLC7A6
   Evidence: PMID 14770309, 14770310 Closed in the default model.

815. MAR05548
   homoserine [cytosol] + tyrosine [extracellular] => homoserine [extracellular] + tyrosine [cytosol]
   Genes: SLC7A5
   Evidence: PMID 14770309, 14770310 Closed in the default model.

816. MAR05806
   homoserine [extracellular] + leucine [cytosol] + Na+ [extracellular] => homoserine [cytosol] + leucine [extracellular] + Na+ [cytosol]
   Genes: SLC7A6
   Evidence: PMID 14770309, 14770310 Closed in the default model.

817. MAR05566
   homoserine [cytosol] + proline [extracellular] => homoserine [extracellular] + proline [cytosol]
   Genes: SLC7A5
   Evidence: PMID 14770309, 14770310 Closed in the default model.

818. MAR05807
   homoserine [extracellular] + Na+ [extracellular] + proline [cytosol] => homoserine [cytosol] + Na+ [cytosol] + proline [extracellular]
   Genes: SLC7A6
   Evidence: PMID 14770309, 14770310 Closed in the default model.

819. MAR05573
   homoserine [cytosol] + valine [extracellular] => homoserine [extracellular] + valine [cytosol]
   Genes: SLC7A5
   Evidence: PMID 14770309, 14770310 Closed in the default model.

820. MAR05808
   asparagine [cytosol] + homoserine [extracellular] + Na+ [extracellular] => asparagine [extracellular] + homoserine [cytosol] + Na+ [cytosol]
   Genes: SLC7A6
   Evidence: PMID 14770309, 14770310 Closed in the default model.

821. MAR05575
   homoserine [cytosol] + threonine [extracellular] => homoserine [extracellular] + threonine [cytosol]
   Genes: SLC7A5
   Evidence: PMID 14770309, 14770310 Closed in the default model.

822. MAR05809
   homoserine [extracellular] + Na+ [extracellular] + valine [cytosol] => homoserine [cytosol] + Na+ [cytosol] + valine [extracellular]
   Genes: SLC7A6
   Evidence: PMID 14770309, 14770310 Closed in the default model.

823. MAR05645
   homoserine [cytosol] + Na+ [extracellular] + serine [extracellular] => homoserine [extracellular] + Na+ [cytosol] + serine [cytosol]
   Genes: SLC7A6 or SLC7A5
   Evidence: PMID 14770309, 14770310 Closed in the default model.

824. MAR05810
   homoserine [extracellular] + Na+ [extracellular] + threonine [cytosol] => homoserine [cytosol] + Na+ [cytosol] + threonine [extracellular]
   Genes: SLC7A6
   Evidence: PMID 14770309, 14770310 Closed in the default model.

825. MAR05660
   homoserine [cytosol] + methionine [extracellular] + Na+ [extracellular] => homoserine [extracellular] + methionine [cytosol] + Na+ [cytosol]
   Genes: SLC7A6 or SLC7A5
   Evidence: PMID 14770309, 14770310 Closed in the default model.

826. MAR05811
   homoserine [extracellular] + isoleucine [cytosol] + Na+ [extracellular] => homoserine [cytosol] + isoleucine [extracellular] + Na+ [cytosol]
   Genes: SLC7A6
   Evidence: PMID 14770309, 14770310 Closed in the default model.

827. MAR05675
   homoserine [cytosol] + Na+ [extracellular] + tryptophan [extracellular] => homoserine [extracellular] + Na+ [cytosol] + tryptophan [cytosol]
   Genes: SLC7A6 or SLC7A5
   Evidence: PMID 14770309, 14770310 Closed in the default model.

828. MAR05897
   homoserine [extracellular] + lysine [cytosol] + Na+ [extracellular] => homoserine [cytosol] + lysine [extracellular] + Na+ [cytosol]
   Genes: SLC7A6
   Evidence: PMID 14770309, 14770310

829. MAR05690
   homoserine [cytosol] + Na+ [extracellular] + phenylalanine [extracellular] => homoserine [extracellular] + Na+ [cytosol] + phenylalanine [cytosol]
   Genes: SLC7A6
   Evidence: PMID 14770309, 14770310 Closed in the default model.

830. MAR05899
   homoserine [extracellular] + Na+ [extracellular] + ornithine [cytosol] => homoserine [cytosol] + Na+ [cytosol] + ornithine [extracellular]
   Genes: SLC7A6
   Evidence: PMID 14770309, 14770310 Closed in the default model.

831. MAR05705
   homoserine [cytosol] + Na+ [extracellular] + tyrosine [extracellular] => homoserine [extracellular] + Na+ [cytosol] + tyrosine [cytosol]
   Genes: SLC7A6
   Evidence: PMID 14770309, 14770310 Closed in the default model.

832. MAR05900
   histidine [cytosol] + homoserine [extracellular] + Na+ [extracellular] => histidine [extracellular] + homoserine [cytosol] + Na+ [cytosol]
   Genes: SLC7A6
   Evidence: PMID 14770309, 14770310 Closed in the default model.

833. MAR05333
   histidine [extracellular] + Na+ [extracellular] => histidine [cytosol] + Na+ [cytosol]
   Genes: SLC38A2 or SLC38A4 or SLC6A14
   Evidence: PMID 10823827, 12845534 Closed in the default model.

834. MAR05070
   histidine [cytosol] => histidine [extracellular]
   Genes: (SLC7A8 and SLC3A2) or SLC7A2 or SLC7A5 or SLC36A1 or SLC7A1 or SLC43A1 or SLC7A7 or SLC7A3 or SLC43A2
   Evidence: PMID 14770310, 11004451, 15465786, 16082501, 17466261, 7718542, 10049700, 10072483, 10391915, 10574970, 11311135, 11389679, 11557028, 11564694, 11742812, 11827462, 12117417, 12824232, 14574404, 7690540, 9751058, 9759917, 12883891, 16288981, 1904693, 4424190, 6432599, 9868191 Closed in the default model.

835. MAR05335
   H+ [cytosol] + histidine [extracellular] + 2 Na+ [extracellular] => H+ [extracellular] + histidine [cytosol] + 2 Na+ [cytosol]
   Genes: SLC38A3 Closed in the default model.

836. MAR05580
   histidine [cytosol] + lysine [extracellular] => histidine [extracellular] + lysine [cytosol]
   Genes: SLC7A6 or SLC7A5
   Evidence: PMID 14770309, 14770310 Closed in the default model.

837. MAR05956
   alanine [cytosol] + histidine [extracellular] => alanine [extracellular] + histidine [cytosol]
   Genes: SLC7A9 and SLC7A6 and SLC3A1
   Evidence: PMID 14770309, 14770310 Closed in the default model.

838. MAR05585
   histidine [cytosol] + ornithine [extracellular] => histidine [extracellular] + ornithine [cytosol]
   Genes: SLC7A6 or SLC7A5
   Evidence: PMID 14770309, 14770310 Closed in the default model.

839. MAR05957
   glutamine [cytosol] + histidine [extracellular] => glutamine [extracellular] + histidine [cytosol]
   Genes: SLC7A9 and SLC7A6 and SLC3A1
   Evidence: PMID 14770309, 14770310 Closed in the default model.

840. MAR05845
   histidine [cytosol] + Na+ [extracellular] + serine [extracellular] => histidine [extracellular] + Na+ [cytosol] + serine [cytosol]
   Genes: SLC7A6
   Evidence: PMID 14770309, 14770310 Closed in the default model.

841. MAR05958
   histidine [extracellular] + serine [cytosol] => histidine [cytosol] + serine [extracellular]
   Genes: SLC7A9 and SLC7A6 and SLC3A1
   Evidence: PMID 14770309, 14770310 Closed in the default model.

842. MAR05850
   histidine [cytosol] + methionine [extracellular] + Na+ [extracellular] => histidine [extracellular] + methionine [cytosol] + Na+ [cytosol]
   Genes: SLC7A6
   Evidence: PMID 14770309, 14770310 Closed in the default model.

843. MAR05959
   histidine [extracellular] + methionine [cytosol] => histidine [cytosol] + methionine [extracellular]
   Genes: SLC7A9 and SLC7A6 and SLC3A1
   Evidence: PMID 14770309, 14770310 Closed in the default model.

844. MAR05855
   histidine [cytosol] + Na+ [extracellular] + tryptophan [extracellular] => histidine [extracellular] + Na+ [cytosol] + tryptophan [cytosol]
   Genes: SLC7A6
   Evidence: PMID 14770309, 14770310 Closed in the default model.

845. MAR05960
   histidine [extracellular] + tryptophan [cytosol] => histidine [cytosol] + tryptophan [extracellular]
   Genes: SLC7A9 and SLC7A6 and SLC3A1
   Evidence: PMID 14770309, 14770310 Closed in the default model.

846. MAR05860
   histidine [cytosol] + Na+ [extracellular] + phenylalanine [extracellular] => histidine [extracellular] + Na+ [cytosol] + phenylalanine [cytosol]
   Genes: SLC7A6
   Evidence: PMID 14770309, 14770310 Closed in the default model.

847. MAR05961
   histidine [extracellular] + phenylalanine [cytosol] => histidine [cytosol] + phenylalanine [extracellular]
   Genes: SLC7A9 and SLC7A6 and SLC3A1
   Evidence: PMID 14770309, 14770310 Closed in the default model.

848. MAR05865
   histidine [cytosol] + Na+ [extracellular] + tyrosine [extracellular] => histidine [extracellular] + Na+ [cytosol] + tyrosine [cytosol]
   Genes: SLC7A6
   Evidence: PMID 14770309, 14770310 Closed in the default model.

849. MAR05962
   histidine [extracellular] + tyrosine [cytosol] => histidine [cytosol] + tyrosine [extracellular]
   Genes: SLC7A9 and SLC7A6 and SLC3A1
   Evidence: PMID 14770309, 14770310 Closed in the default model.

850. MAR05875
   histidine [cytosol] + leucine [extracellular] + Na+ [extracellular] => histidine [extracellular] + leucine [cytosol] + Na+ [cytosol]
   Genes: SLC7A6
   Evidence: PMID 14770309, 14770310 Closed in the default model.

851. MAR05963
   cysteine [cytosol] + histidine [extracellular] => cysteine [extracellular] + histidine [cytosol]
   Genes: SLC7A9 and SLC7A6 and SLC3A1
   Evidence: PMID 14770309, 14770310 Closed in the default model.

852. MAR05880
   histidine [cytosol] + Na+ [extracellular] + proline [extracellular] => histidine [extracellular] + Na+ [cytosol] + proline [cytosol]
   Genes: SLC7A6
   Evidence: PMID 14770309, 14770310 Closed in the default model.

853. MAR05964
   histidine [extracellular] + leucine [cytosol] => histidine [cytosol] + leucine [extracellular]
   Genes: SLC7A9 and SLC7A6 and SLC3A1
   Evidence: PMID 14770309, 14770310 Closed in the default model.

854. MAR05890
   histidine [cytosol] + Na+ [extracellular] + valine [extracellular] => histidine [extracellular] + Na+ [cytosol] + valine [cytosol]
   Genes: SLC7A6
   Evidence: PMID 14770309, 14770310 Closed in the default model.

855. MAR05965
   histidine [extracellular] + proline [cytosol] => histidine [cytosol] + proline [extracellular]
   Genes: SLC7A9 and SLC7A6 and SLC3A1
   Evidence: PMID 14770309, 14770310 Closed in the default model.

856. MAR05895
   histidine [cytosol] + Na+ [extracellular] + threonine [extracellular] => histidine [extracellular] + Na+ [cytosol] + threonine [cytosol]
   Genes: SLC7A6
   Evidence: PMID 14770309, 14770310 Closed in the default model.

857. MAR05966
   asparagine [cytosol] + histidine [extracellular] => asparagine [extracellular] + histidine [cytosol]
   Genes: SLC7A9 and SLC7A6 and SLC3A1
   Evidence: PMID 14770309, 14770310 Closed in the default model.

858. MAR05905
   histidine [cytosol] + isoleucine [extracellular] + Na+ [extracellular] => histidine [extracellular] + isoleucine [cytosol] + Na+ [cytosol]
   Genes: SLC7A6
   Evidence: PMID 14770309, 14770310 Closed in the default model.

859. MAR05967
   histidine [extracellular] + valine [cytosol] => histidine [cytosol] + valine [extracellular]
   Genes: SLC7A9 and SLC7A6 and SLC3A1
   Evidence: PMID 14770309, 14770310 Closed in the default model.

860. MAR06303
   H+ [cytosol] + histidine [cytosol] + lysine [mitochondria] => H+ [mitochondria] + histidine [mitochondria] + lysine [cytosol]
   Genes: SLC25A2
   Evidence: PMID 14598172 Closed in the default model.

861. MAR06304
   histidine [mitochondria] + lysine [cytosol] + H+ [inner mitochondria] => H+ [mitochondria] + histidine [cytosol] + lysine [mitochondria]
   Genes: SLC25A2
   Evidence: PMID 14598172 Closed in the default model.

862. MAR06313
   H+ [cytosol] + histidine [cytosol] + ornithine [mitochondria] => H+ [mitochondria] + histidine [mitochondria] + ornithine [cytosol]
   Genes: SLC25A15 or SLC25A2
   Evidence: PMID 14598172 Closed in the default model.

863. MAR06314
   histidine [mitochondria] + ornithine [cytosol] + H+ [inner mitochondria] => H+ [mitochondria] + histidine [cytosol] + ornithine [mitochondria]
   Genes: SLC25A15 or SLC25A2
   Evidence: PMID 14598172 Closed in the default model.

864. MAR06325
   histidine [cytosol] + H+ [inner mitochondria] => H+ [mitochondria] + histidine [mitochondria]
   Genes: SLC25A2 Closed in the default model.

865. MAR06326
   histidine [mitochondria] + H+ [inner mitochondria] => H+ [mitochondria] + histidine [cytosol]
   Genes: SLC25A2
   Evidence: PMID 14598172, 8132483 Closed in the default model.

866. MAR05105
   H+ [cytosol] + ornithine [mitochondria] => H+ [mitochondria] + ornithine [cytosol]
   Genes: SLC25A15 or SLC25A2
   Evidence: PMID 14598172, 8132483 Closed in the default model.

867. MAR05844
   Na+ [extracellular] + ornithine [cytosol] + serine [extracellular] => Na+ [cytosol] + ornithine [extracellular] + serine [cytosol]
   Genes: SLC7A6
   Evidence: PMID 14770309, 14770310 Closed in the default model.

868. MAR05094
   ornithine [extracellular] => ornithine [cytosol]
   Genes: SLC7A2 or SLC38A4 or SLC7A1 or SLC7A3
   Evidence: PMID 14770310, 11004451, 15465786, 16082501, 17466261, 7718542, 10049700, 10072483, 10391915, 10574970, 11311135, 11389679, 11557028, 11564694, 11742812, 11827462, 12117417, 12824232, 14574404, 7690540, 9751058, 9759917, 12883891, 16288981, 1904693, 4424190, 6432599, 9868191 Closed in the default model.

869. MAR05849
   methionine [extracellular] + Na+ [extracellular] + ornithine [cytosol] => methionine [cytosol] + Na+ [cytosol] + ornithine [extracellular]
   Genes: SLC7A6
   Evidence: PMID 14770309, 14770310 Closed in the default model.

870. MAR05500
   methionine [cytosol] + serine [extracellular] => methionine [extracellular] + serine [cytosol]
   Genes: SLC7A5
   Evidence: PMID 14770309, 14770310 Closed in the default model.

871. MAR05650
   methionine [extracellular] + Na+ [extracellular] + serine [cytosol] => methionine [cytosol] + Na+ [cytosol] + serine [extracellular]
   Genes: SLC7A6 or SLC7A5
   Evidence: PMID 14770309, 14770310 Closed in the default model.

872. MAR05512
   methionine [cytosol] + tryptophan [extracellular] => methionine [extracellular] + tryptophan [cytosol]
   Genes: SLC7A5
   Evidence: PMID 14770309, 14770310 Closed in the default model.

873. MAR05651
   methionine [extracellular] + Na+ [extracellular] + tryptophan [cytosol] => methionine [cytosol] + Na+ [cytosol] + tryptophan [extracellular]
   Genes: SLC7A6 or SLC7A5
   Evidence: PMID 14770309, 14770310 Closed in the default model.

874. MAR05513
   methionine [cytosol] + phenylalanine [extracellular] => methionine [extracellular] + phenylalanine [cytosol]
   Genes: SLC7A5
   Evidence: PMID 14770309, 14770310 Closed in the default model.

875. MAR05652
   methionine [extracellular] + Na+ [extracellular] + phenylalanine [cytosol] => methionine [cytosol] + Na+ [cytosol] + phenylalanine [extracellular]
   Genes: SLC7A6 or SLC7A5
   Evidence: PMID 14770309, 14770310 Closed in the default model.

876. MAR05514
   methionine [cytosol] + tyrosine [extracellular] => methionine [extracellular] + tyrosine [cytosol]
   Genes: SLC7A5
   Evidence: PMID 14770309, 14770310 Closed in the default model.

877. MAR05653
   methionine [extracellular] + Na+ [extracellular] + tyrosine [cytosol] => methionine [cytosol] + Na+ [cytosol] + tyrosine [extracellular]
   Genes: SLC7A6 or SLC7A5
   Evidence: PMID 14770309, 14770310 Closed in the default model.

878. MAR05519
   methionine [cytosol] + valine [extracellular] => methionine [extracellular] + valine [cytosol]
   Genes: SLC7A5
   Evidence: PMID 14770309, 14770310 Closed in the default model.

879. MAR05655
   leucine [cytosol] + methionine [extracellular] + Na+ [extracellular] => leucine [extracellular] + methionine [cytosol] + Na+ [cytosol]
   Genes: SLC7A6 or SLC7A5
   Evidence: PMID 14770309, 14770310 Closed in the default model.

880. MAR05725
   leucine [extracellular] + Na+ [extracellular] + serine [cytosol] => leucine [cytosol] + Na+ [cytosol] + serine [extracellular]
   Genes: SLC7A6
   Evidence: PMID 14770309, 14770310 Closed in the default model.

881. MAR05505
   leucine [cytosol] + serine [extracellular] => leucine [extracellular] + serine [cytosol]
   Genes: SLC7A5
   Evidence: PMID 14770309, 14770310 Closed in the default model.

882. MAR05726
   leucine [extracellular] + methionine [cytosol] + Na+ [extracellular] => leucine [cytosol] + methionine [extracellular] + Na+ [cytosol]
   Genes: SLC7A6
   Evidence: PMID 14770309, 14770310 Closed in the default model.

883. MAR05526
   leucine [cytosol] + tryptophan [extracellular] => leucine [extracellular] + tryptophan [cytosol]
   Genes: SLC7A5
   Evidence: PMID 14770309, 14770310 Closed in the default model.

884. MAR05727
   leucine [extracellular] + Na+ [extracellular] + tryptophan [cytosol] => leucine [cytosol] + Na+ [cytosol] + tryptophan [extracellular]
   Genes: SLC7A6
   Evidence: PMID 14770309, 14770310 Closed in the default model.

885. MAR05535
   leucine [cytosol] + phenylalanine [extracellular] => leucine [extracellular] + phenylalanine [cytosol]
   Genes: SLC7A5 or ABCA1
   Evidence: PMID 14770309, 14770310 Closed in the default model.

886. MAR05728
   leucine [extracellular] + Na+ [extracellular] + phenylalanine [cytosol] => leucine [cytosol] + Na+ [cytosol] + phenylalanine [extracellular]
   Genes: SLC7A6
   Evidence: PMID 14770309, 14770310 Closed in the default model.

887. MAR05543
   leucine [cytosol] + tyrosine [extracellular] => leucine [extracellular] + tyrosine [cytosol]
   Genes: SLC7A5
   Evidence: PMID 14770309, 14770310 Closed in the default model.

888. MAR05729
   leucine [extracellular] + Na+ [extracellular] + tyrosine [cytosol] => leucine [cytosol] + Na+ [cytosol] + tyrosine [extracellular]
   Genes: SLC7A6
   Evidence: PMID 14770309, 14770310 Closed in the default model.

889. MAR05557
   leucine [cytosol] + proline [extracellular] => leucine [extracellular] + proline [cytosol]
   Genes: SLC7A5
   Evidence: PMID 14770309, 14770310 Closed in the default model.

890. MAR05731
   leucine [extracellular] + Na+ [extracellular] + proline [cytosol] => leucine [cytosol] + Na+ [cytosol] + proline [extracellular]
   Genes: SLC7A6
   Evidence: PMID 14770309, 14770310 Closed in the default model.

891. MAR05559
   leucine [cytosol] + valine [extracellular] => leucine [extracellular] + valine [cytosol]
   Genes: SLC7A5
   Evidence: PMID 14770309, 14770310 Closed in the default model.

892. MAR05733
   leucine [extracellular] + Na+ [extracellular] + valine [cytosol] => leucine [cytosol] + Na+ [cytosol] + valine [extracellular]
   Genes: SLC7A6
   Evidence: PMID 14770309, 14770310 Closed in the default model.

893. MAR05560
   leucine [cytosol] + threonine [extracellular] => leucine [extracellular] + threonine [cytosol]
   Genes: SLC7A5
   Evidence: PMID 14770309, 14770310 Closed in the default model.

894. MAR05734
   leucine [extracellular] + Na+ [extracellular] + threonine [cytosol] => leucine [cytosol] + Na+ [cytosol] + threonine [extracellular]
   Genes: SLC7A6
   Evidence: PMID 14770309, 14770310 Closed in the default model.

895. MAR05640
   leucine [cytosol] + Na+ [extracellular] + serine [extracellular] => leucine [extracellular] + Na+ [cytosol] + serine [cytosol]
   Genes: SLC7A6 or SLC7A5
   Evidence: PMID 14770309, 14770310 Closed in the default model.

896. MAR05735
   homoserine [cytosol] + leucine [extracellular] + Na+ [extracellular] => homoserine [extracellular] + leucine [cytosol] + Na+ [cytosol]
   Genes: SLC7A6
   Evidence: PMID 14770309, 14770310 Closed in the default model.

897. MAR06379
   homoserine [extracellular] + Na+ [extracellular] => homoserine [cytosol] + Na+ [cytosol]
   Genes: SLC7A2 or SLC7A1 or SLC7A3
   Evidence: PMID 12845534, 10823827, 11452978, 15632147 Closed in the default model.

898. MAR05750
   homoserine [cytosol] + Na+ [extracellular] + proline [extracellular] => homoserine [extracellular] + Na+ [cytosol] + proline [cytosol]
   Genes: SLC7A6
   Evidence: PMID 14770309, 14770310 Closed in the default model.

899. MAR06383
   H+ [cytosol] + homoserine [extracellular] + Na+ [extracellular] => H+ [extracellular] + homoserine [cytosol] + Na+ [cytosol]
   Genes: SLC7A2 or SLC7A1 or SLC7A3
   Evidence: PMID 12845534 Closed in the default model.

900. MAR05780
   homoserine [cytosol] + Na+ [extracellular] + valine [extracellular] => homoserine [extracellular] + Na+ [cytosol] + valine [cytosol]
   Genes: SLC7A6
   Evidence: PMID 14770309, 14770310 Closed in the default model.

901. MAR05089
   valine [cytosol] => valine [extracellular]
   Genes: (SLC7A8 and SLC3A2) or SLC7A2 or SLC7A5 or SLC36A1 or SLC7A1 or SLC43A1 or SLC7A7 or SLC7A3 or SLC43A2
   Evidence: PMID 12930836, 16288981, 911815, 10049700, 10574970, 11389679, 11557028, 11564694, 12824232, 14574404 Closed in the default model.

902. MAR05314
   Na+ [extracellular] + valine [extracellular] => Na+ [cytosol] + valine [cytosol]
   Genes: SLC6A15 or SLC6A19 or SLC6A14
   Evidence: PMID 12930836, 17322374 Closed in the default model.

903. MAR05643
   Na+ [extracellular] + serine [extracellular] + valine [cytosol] => Na+ [cytosol] + serine [cytosol] + valine [extracellular]
   Genes: SLC7A6 or SLC7A5
   Evidence: PMID 14770309, 14770310 Closed in the default model.

904. MAR05501
   serine [cytosol] + tryptophan [extracellular] => serine [extracellular] + tryptophan [cytosol]
   Genes: SLC7A5
   Evidence: PMID 14770309, 14770310 Closed in the default model.

905. MAR05079
   serine [extracellular] => serine [cytosol]
   Genes: (SLC7A8 and SLC3A2) or SLC7A2 or SLC7A5 or SLC36A1 or SLC7A10 or SLC7A1 or SLC43A1 or SLC7A7 or SLC7A3 or SLC43A2
   Evidence: PMID 12930836, 16288981, 911815, 10049700, 10574970, 11389679, 11557028, 11564694, 12824232, 14574404 Closed in the default model.

906. MAR05503
   serine [cytosol] + tyrosine [extracellular] => serine [extracellular] + tyrosine [cytosol]
   Genes: SLC7A5
   Evidence: PMID 14770309, 14770310 Closed in the default model.

907. MAR05502
   phenylalanine [cytosol] + serine [extracellular] => phenylalanine [extracellular] + serine [cytosol]
   Genes: SLC7A5
   Evidence: PMID 14770309, 14770310 Closed in the default model.

908. MAR05319
   Na+ [extracellular] + phenylalanine [extracellular] => Na+ [cytosol] + phenylalanine [cytosol]
   Genes: SLC7A2 or SLC38A1 or SLC38A2 or SLC38A4 or SLC7A1 or SLC7A3 or SLC6A19 or SLC6A14 Closed in the default model.

909. MAR05082
   phenylalanine [cytosol] => phenylalanine [extracellular]
   Genes: (SLC7A8 and SLC3A2) or SLC7A2 or SLC7A5 or SLC16A10 or SLC36A1 or SLC7A1 or SLC43A1 or SLC7A7 or SLC7A3 or SLC43A2
   Evidence: PMID 12930836, 16288981, 911815, 10049700, 10574970, 11389679, 11557028, 11564694, 12824232, 14574404 Closed in the default model.

910. MAR05680
   Na+ [extracellular] + phenylalanine [extracellular] + serine [cytosol] => Na+ [cytosol] + phenylalanine [cytosol] + serine [extracellular]
   Genes: SLC7A6
   Evidence: PMID 14770309, 14770310 Closed in the default model.

911. MAR05523
   phenylalanine [cytosol] + tryptophan [extracellular] => phenylalanine [extracellular] + tryptophan [cytosol]
   Genes: SLC7A5
   Evidence: PMID 14770309, 14770310 Closed in the default model.

912. MAR05681
   methionine [cytosol] + Na+ [extracellular] + phenylalanine [extracellular] => methionine [extracellular] + Na+ [cytosol] + phenylalanine [cytosol]
   Genes: SLC7A6
   Evidence: PMID 14770309, 14770310 Closed in the default model.

913. MAR05656
   methionine [extracellular] + Na+ [extracellular] + proline [cytosol] => methionine [cytosol] + Na+ [cytosol] + proline [extracellular]
   Genes: SLC7A6 or SLC7A5
   Evidence: PMID 14770309, 14770310 Closed in the default model.

914. MAR05520
   methionine [cytosol] + threonine [extracellular] => methionine [extracellular] + threonine [cytosol]
   Genes: SLC7A5
   Evidence: PMID 14770309, 14770310 Closed in the default model.

915. MAR05658
   methionine [extracellular] + Na+ [extracellular] + valine [cytosol] => methionine [cytosol] + Na+ [cytosol] + valine [extracellular]
   Genes: SLC7A6 or SLC7A5
   Evidence: PMID 14770309, 14770310 Closed in the default model.

916. MAR05635
   methionine [cytosol] + Na+ [extracellular] + serine [extracellular] => methionine [extracellular] + Na+ [cytosol] + serine [cytosol]
   Genes: SLC7A6 or SLC7A5
   Evidence: PMID 14770309, 14770310 Closed in the default model.

917. MAR05659
   methionine [extracellular] + Na+ [extracellular] + threonine [cytosol] => methionine [cytosol] + Na+ [cytosol] + threonine [extracellular]
   Genes: SLC7A6 or SLC7A5
   Evidence: PMID 14770309, 14770310 Closed in the default model.

918. MAR05666
   methionine [cytosol] + Na+ [extracellular] + tryptophan [extracellular] => methionine [extracellular] + Na+ [cytosol] + tryptophan [cytosol]
   Genes: SLC7A6 or SLC7A5
   Evidence: PMID 14770309, 14770310 Closed in the default model.

919. MAR05847
   lysine [cytosol] + methionine [extracellular] + Na+ [extracellular] => lysine [extracellular] + methionine [cytosol] + Na+ [cytosol]
   Genes: SLC7A6
   Evidence: PMID 14770309, 14770310 Closed in the default model.

920. MAR05908
   alanine [cytosol] + lysine [extracellular] => alanine [extracellular] + lysine [cytosol]
   Genes: SLC7A9 and SLC7A6 and SLC3A1
   Evidence: PMID 14770309, 14770310 Closed in the default model.

921. MAR05842
   lysine [cytosol] + Na+ [extracellular] + serine [extracellular] => lysine [extracellular] + Na+ [cytosol] + serine [cytosol]
   Genes: SLC7A6 or SLC3A1 or SLC7A7
   Evidence: PMID 14770309, 14770310 Closed in the default model.

922. MAR05909
   glutamine [cytosol] + lysine [extracellular] => glutamine [extracellular] + lysine [cytosol]
   Genes: SLC7A9 and SLC7A6 and SLC3A1
   Evidence: PMID 14770309, 14770310 Closed in the default model.

923. MAR05852
   lysine [cytosol] + Na+ [extracellular] + tryptophan [extracellular] => lysine [extracellular] + Na+ [cytosol] + tryptophan [cytosol]
   Genes: SLC7A6
   Evidence: PMID 14770309, 14770310 Closed in the default model.

924. MAR05910
   lysine [extracellular] + serine [cytosol] => lysine [cytosol] + serine [extracellular]
   Genes: SLC7A9 and SLC7A6 and SLC3A1
   Evidence: PMID 14770309, 14770310 Closed in the default model.

925. MAR05857
   lysine [cytosol] + Na+ [extracellular] + phenylalanine [extracellular] => lysine [extracellular] + Na+ [cytosol] + phenylalanine [cytosol]
   Genes: SLC7A6
   Evidence: PMID 14770309, 14770310 Closed in the default model.

926. MAR05911
   lysine [extracellular] + methionine [cytosol] => lysine [cytosol] + methionine [extracellular]
   Genes: SLC7A9 and SLC7A6 and SLC3A1
   Evidence: PMID 14770309, 14770310 Closed in the default model.

927. MAR05862
   lysine [cytosol] + Na+ [extracellular] + tyrosine [extracellular] => lysine [extracellular] + Na+ [cytosol] + tyrosine [cytosol]
   Genes: SLC7A6
   Evidence: PMID 14770309, 14770310 Closed in the default model.

928. MAR05912
   lysine [extracellular] + tryptophan [cytosol] => lysine [cytosol] + tryptophan [extracellular]
   Genes: SLC7A9 and SLC7A6 and SLC3A1
   Evidence: PMID 14770309, 14770310 Closed in the default model.

929. MAR05872
   leucine [extracellular] + lysine [cytosol] + Na+ [extracellular] => leucine [cytosol] + lysine [extracellular] + Na+ [cytosol]
   Genes: SLC7A6
   Evidence: PMID 14770309, 14770310 Closed in the default model.

930. MAR05670
   leucine [cytosol] + Na+ [extracellular] + tryptophan [extracellular] => leucine [extracellular] + Na+ [cytosol] + tryptophan [cytosol]
   Genes: SLC7A6 or SLC7A5
   Evidence: PMID 14770309, 14770310 Closed in the default model.

931. MAR05736
   isoleucine [cytosol] + leucine [extracellular] + Na+ [extracellular] => isoleucine [extracellular] + leucine [cytosol] + Na+ [cytosol]
   Genes: SLC7A6
   Evidence: PMID 14770309, 14770310 Closed in the default model.

932. MAR05902
   isoleucine [extracellular] + lysine [cytosol] + Na+ [extracellular] => isoleucine [cytosol] + lysine [extracellular] + Na+ [cytosol]
   Genes: SLC7A6
   Evidence: PMID 14770309, 14770310 Closed in the default model.

933. MAR05706
   isoleucine [cytosol] + Na+ [extracellular] + tyrosine [extracellular] => isoleucine [extracellular] + Na+ [cytosol] + tyrosine [cytosol]
   Genes: SLC7A6
   Evidence: PMID 14770309, 14770310 Closed in the default model.

934. MAR05904
   isoleucine [extracellular] + Na+ [extracellular] + ornithine [cytosol] => isoleucine [cytosol] + Na+ [cytosol] + ornithine [extracellular]
   Genes: SLC7A6
   Evidence: PMID 14770309, 14770310 Closed in the default model.

935. MAR05751
   isoleucine [cytosol] + Na+ [extracellular] + proline [extracellular] => isoleucine [extracellular] + Na+ [cytosol] + proline [cytosol]
   Genes: SLC7A6
   Evidence: PMID 14770309, 14770310 Closed in the default model.

936. MAR09594
   chloride [extracellular] + isoleucine [extracellular] + 2 Na+ [extracellular] => chloride [cytosol] + isoleucine [cytosol] + 2 Na+ [cytosol]
   Genes: SLC6A9 or SLC6A14

937. MAR05781
   isoleucine [cytosol] + Na+ [extracellular] + valine [extracellular] => isoleucine [extracellular] + Na+ [cytosol] + valine [cytosol]
   Genes: SLC7A6
   Evidence: PMID 14770309, 14770310 Closed in the default model.

938. Iso-Leucine Transport by B0At3 (MAR09891)
   chloride [extracellular] + isoleucine [extracellular] + Na+ [extracellular] => chloride [cytosol] + isoleucine [cytosol] + Na+ [cytosol]
   Genes: CLTRN and SLC6A18 Closed in the default model.

939. MAR05796
   isoleucine [cytosol] + Na+ [extracellular] + threonine [extracellular] => isoleucine [extracellular] + Na+ [cytosol] + threonine [cytosol]
   Genes: SLC7A6
   Evidence: PMID 14770309, 14770310 Closed in the default model.

940. MAR05644
   Na+ [extracellular] + serine [extracellular] + threonine [cytosol] => Na+ [cytosol] + serine [cytosol] + threonine [extracellular]
   Genes: SLC7A6 or SLC1A5 or SLC1A4
   Evidence: PMID 14770309, 14770310 Closed in the default model.

941. MAR05508
   serine [cytosol] + valine [extracellular] => serine [extracellular] + valine [cytosol]
   Genes: SLC7A5
   Evidence: PMID 14770309, 14770310 Closed in the default model.

942. MAR05636
   Na+ [extracellular] + serine [extracellular] + tryptophan [cytosol] => Na+ [cytosol] + serine [cytosol] + tryptophan [extracellular]
   Genes: SLC7A6 or SLC7A5
   Evidence: PMID 14770309, 14770310 Closed in the default model.

943. MAR05509
   serine [cytosol] + threonine [extracellular] => serine [extracellular] + threonine [cytosol]
   Genes: SLC7A5
   Evidence: PMID 14770309, 14770310 Closed in the default model.

944. MAR05637
   Na+ [extracellular] + phenylalanine [cytosol] + serine [extracellular] => Na+ [cytosol] + phenylalanine [extracellular] + serine [cytosol]
   Genes: SLC7A6 or SLC7A5
   Evidence: PMID 14770309, 14770310 Closed in the default model.

945. MAR05682
   Na+ [extracellular] + phenylalanine [extracellular] + tryptophan [cytosol] => Na+ [cytosol] + phenylalanine [cytosol] + tryptophan [extracellular]
   Genes: SLC7A6
   Evidence: PMID 14770309, 14770310 Closed in the default model.

946. MAR05533
   phenylalanine [cytosol] + tyrosine [extracellular] => phenylalanine [extracellular] + tyrosine [cytosol]
   Genes: SLC7A5 or ABCA1
   Evidence: PMID 14770309, 14770310 Closed in the default model.

947. MAR05683
   Na+ [extracellular] + phenylalanine [extracellular] + tyrosine [cytosol] => Na+ [cytosol] + phenylalanine [cytosol] + tyrosine [extracellular]
   Genes: SLC7A6
   Evidence: PMID 14770309, 14770310 Closed in the default model.

948. MAR05536
   phenylalanine [cytosol] + proline [extracellular] => phenylalanine [extracellular] + proline [cytosol]
   Genes: SLC7A5 or ABCA1
   Evidence: PMID 14770309, 14770310 Closed in the default model.

949. MAR05685
   leucine [cytosol] + Na+ [extracellular] + phenylalanine [extracellular] => leucine [extracellular] + Na+ [cytosol] + phenylalanine [cytosol]
   Genes: SLC7A6
   Evidence: PMID 14770309, 14770310 Closed in the default model.

950. MAR05874
   leucine [extracellular] + Na+ [extracellular] + ornithine [cytosol] => leucine [cytosol] + Na+ [cytosol] + ornithine [extracellular]
   Genes: SLC7A6
   Evidence: PMID 14770309, 14770310 Closed in the default model.

951. MAR05700
   leucine [cytosol] + Na+ [extracellular] + tyrosine [extracellular] => leucine [extracellular] + Na+ [cytosol] + tyrosine [cytosol]
   Genes: SLC7A6
   Evidence: PMID 14770309, 14770310 Closed in the default model.

952. MAR09595
   chloride [extracellular] + leucine [extracellular] + 2 Na+ [extracellular] => chloride [cytosol] + leucine [cytosol] + 2 Na+ [cytosol]
   Genes: SLC6A9 or SLC6A14 Closed in the default model.

953. MAR05746
   leucine [cytosol] + Na+ [extracellular] + proline [extracellular] => leucine [extracellular] + Na+ [cytosol] + proline [cytosol]
   Genes: SLC7A6
   Evidence: PMID 14770309, 14770310 Closed in the default model.

954. Transport of L-Kynurenine (MAR09403), EC 5.1.3.1
   leucine [cytosol] + kynurenine [extracellular] <=> kynurenine [cytosol] + leucine [extracellular]
   Genes: SLC43A1

955. Transport of L-Kynurenine (MAR09402)
   phenylalanine [cytosol] + kynurenine [extracellular] <=> kynurenine [cytosol] + phenylalanine [extracellular]
   Genes: SLC7A8

956. MAR05686
   Na+ [extracellular] + phenylalanine [extracellular] + proline [cytosol] => Na+ [cytosol] + phenylalanine [cytosol] + proline [extracellular]
   Genes: SLC7A6
   Evidence: PMID 14770309, 14770310 Closed in the default model.

957. MAR05538
   phenylalanine [cytosol] + valine [extracellular] => phenylalanine [extracellular] + valine [cytosol]
   Genes: SLC7A5 or ABCA1
   Evidence: PMID 14770309, 14770310 Closed in the default model.

958. MAR05688
   Na+ [extracellular] + phenylalanine [extracellular] + valine [cytosol] => Na+ [cytosol] + phenylalanine [cytosol] + valine [extracellular]
   Genes: SLC7A6
   Evidence: PMID 14770309, 14770310 Closed in the default model.